# Carbon metabolism - Mycoplasma mycoides subsp. capri LC 95010
KEGG pathway mml01200
Organism: Mycoplasma mycoides subsp. capri LC 95010 (Prokaryotes > Bacteria > Mycoplasmatota > Mycoplasma)
The steps and any description are KEGG's general ones. This genome's genes are matched to them by orthology.
Class: Pathway map

Carbon metabolism is the most basic aspect of life. This map presents an overall view of central carbon metabolism, where the number of carbons is shown for each compound denoted by a circle, excluding a cofactor (CoA, CoM, THF, or THMPT) that is replaced by an asterisk. The map contains carbon utilization pathways of glycolysis (map00010), pentose phosphate pathway (map00030), and citrate cycle (map00020), and six known carbon fixation pathways (map00710 and map00720) as well as some pathways of methane metabolism (map00680). The six carbon fixation pathways are: (1) reductive pentose phosphate cycle (Calvin cycle) in plants and cyanobacteria that perform oxygenic photosynthesis, (2) reductive citrate cycle in photosynthetic green sulfur bacteria and some chemolithoautotrophs, (3) 3-hydroxypropionate bi-cycle in photosynthetic green nonsulfur bacteria, two variants of 4-hydroxybutyrate pathways in Crenarchaeota called (4) hydroxypropionate-hydroxybutyrate cycle and (5) dicarboxylate-hydroxybutyrate cycle, and (6) reductive acetyl-CoA pathway in methanogenic bacteria.

Glycolysis (Embden-Meyerhof pathway), glucose => pyruvate (module M00001, complete in this genome):
Step 1: alpha-D-Glucose => alpha-D-Glucose 6-phosphate. ATP + alpha-D-Glucose <=> ADP + alpha-D-Glucose 6-phosphate (R01786, EC 2.7.1.2). Catalysed by glucokinase: glk (MLC_7910).
Step 2: alpha-D-Glucose 6-phosphate <=> D-Fructose 6-phosphate (R13199, EC 5.3.1.9). Catalysed by glucose-6-phosphate isomerase: pgi (MLC_4850).
Step 3: D-Fructose 6-phosphate => D-Fructose 1,6-bisphosphate. ATP + D-Fructose 6-phosphate <=> ADP + D-Fructose 1,6-bisphosphate (R00756, EC 2.7.1.11). Catalysed by 6-phosphofructokinase 1: pfk (MLC_2780).
Step 4: D-Fructose 1,6-bisphosphate <=> Glycerone phosphate + D-Glyceraldehyde 3-phosphate (R01068, EC 4.1.2.13). Catalysed by fructose-bisphosphate aldolase, class II: fbaA2 (MLC_1240).
Step 5: Glycerone phosphate <=> D-Glyceraldehyde 3-phosphate. D-Glyceraldehyde 3-phosphate <=> Glycerone phosphate (R01015, EC 5.3.1.1). Catalysed by triosephosphate isomerase (TIM): tpi (MLC_7440).
Step 6: D-Glyceraldehyde 3-phosphate <=> 3-Phospho-D-glyceroyl phosphate. D-Glyceraldehyde 3-phosphate + Orthophosphate + NAD+ <=> 3-Phospho-D-glyceroyl phosphate + NADH + H+ (R01061, EC 1.2.1.12). Catalysed by glyceraldehyde 3-phosphate dehydrogenase (phosphorylating): gap (MLC_6380).
Step 7: 3-Phospho-D-glyceroyl phosphate <=> 3-Phospho-D-glycerate. ATP + 3-Phospho-D-glycerate <=> ADP + 3-Phospho-D-glyceroyl phosphate (R01512, EC 2.7.2.3). Catalysed by phosphoglycerate kinase: pgk (MLC_6370).
Step 8: 3-Phospho-D-glycerate <=> 2-Phospho-D-glycerate. 2-Phospho-D-glycerate <=> 3-Phospho-D-glycerate (R01518, EC 5.4.2.12). Catalysed by 2,3-bisphosphoglycerate-independent phosphoglycerate mutase: gpmI (MLC_7460).
Step 9: 2-Phospho-D-glycerate <=> Phosphoenolpyruvate. 2-Phospho-D-glycerate <=> Phosphoenolpyruvate + H2O (R00658, EC 4.2.1.11). Catalysed by enolase 1/2/3: eno (MLC_2850).
Step 10: Phosphoenolpyruvate => Pyruvate. ATP + Pyruvate <=> ADP + Phosphoenolpyruvate (R00200, EC 2.7.1.40). Catalysed by pyruvate kinase: pyk (MLC_2770).

Phosphate acetyltransferase-acetate kinase pathway, acetyl-CoA => acetate (module M00579, complete in this genome):
Step 1: Acetyl-CoA <=> Acetyl phosphate. Acetyl-CoA + Orthophosphate <=> CoA + Acetyl phosphate (R00230, EC 2.3.1.8). Catalysed by phosphate acetyltransferase: pta (MLC_2680).
Step 2: Acetyl phosphate <=> Acetate. ATP + Acetate <=> ADP + Acetyl phosphate (R00315, EC 2.7.2.1). Catalysed by acetate kinase: ackA (MLC_2670).

Reductive pentose phosphate cycle (Calvin cycle) (module M00165, partly present):
Step 1: CO2 + D-Ribulose 1,5-bisphosphate => 3-Phospho-D-glycerate. Reaction R00024. No gene is listed for this step.
Step 2: 3-Phospho-D-glycerate <=> 3-Phospho-D-glyceroyl phosphate. Reaction R01512 (pgk), as in step 7 of module M00001.
Step 3: 3-Phospho-D-glyceroyl phosphate <=> D-Glyceraldehyde 3-phosphate. Reaction R01061 (gap), as in step 6 of module M00001.
Step 4: D-Glyceraldehyde 3-phosphate <=> Glycerone phosphate. Reaction R01015 (tpi), as in step 5 of module M00001.
Step 5: D-Glyceraldehyde 3-phosphate + Glycerone phosphate <=> D-Fructose 1,6-bisphosphate. Reaction R01068 (fbaA2), as in step 4 of module M00001.
Step 6: D-Fructose 1,6-bisphosphate => D-Fructose 6-phosphate. Reaction R00762. No gene is listed for this step.
Step 7: D-Fructose 6-phosphate + D-Glyceraldehyde 3-phosphate <=> D-Erythrose 4-phosphate + D-Xylulose 5-phosphate (R01067, EC 2.2.1.1). Catalysed by transketolase: tkt (MLC_3500).
Step 8: D-Erythrose 4-phosphate + Glycerone phosphate => Sedoheptulose 1,7-bisphosphate. Sedoheptulose 1,7-bisphosphate <=> Glycerone phosphate + D-Erythrose 4-phosphate (R01829, EC 4.1.2.13). Catalysed by fructose-bisphosphate aldolase, class II: fbaA2.
Step 9: From the product of step 7: D-Erythrose 4-phosphate + D-Fructose 6-phosphate <=> Sedoheptulose 7-phosphate + D-Glyceraldehyde 3-phosphate. Reaction R08575. No gene is listed for this step.
Step 10: From the product of step 8: Sedoheptulose 1,7-bisphosphate => Sedoheptulose 7-phosphate. Reaction R01845. No gene is listed for this step.
Step 11: Sedoheptulose 7-phosphate + D-Glyceraldehyde 3-phosphate <=> D-Ribose 5-phosphate + D-Xylulose 5-phosphate (R01641, EC 2.2.1.1). Catalysed by transketolase: tkt.
Step 12: D-Ribose 5-phosphate <=> D-Ribulose 5-phosphate (R01056, EC 5.3.1.6). Catalysed by ribose 5-phosphate isomerase B: rpiB (MLC_8070).
Step 13: From the product of step 11: D-Xylulose 5-phosphate <=> D-Ribulose 5-phosphate. D-Ribulose 5-phosphate <=> D-Xylulose 5-phosphate (R01529, EC 5.1.3.1). Catalysed by ribulose-phosphate 3-epimerase: rpe (MLC_2360).
Step 14: D-Ribulose 5-phosphate => D-Ribulose 1,5-bisphosphate. Reaction R01523. No gene is listed for this step.

Further reactions:
Glycine => L-Serine. 5,10-Methylenetetrahydrofolate + Glycine + H2O <=> Tetrahydrofolate + L-Serine (R00945, EC 2.1.2.1). Catalysed by glycine hydroxymethyltransferase: glyA (MLC_8060).
Glycine => Ammonia. Glycine + Tetrahydrofolate + NAD+ <=> 5,10-Methylenetetrahydrofolate + Ammonia + CO2 + NADH + H+ (R01221, EC 1.4.1.27). Catalysed by dihydrolipoyl dehydrogenase: pdhD (MLC_2690), pdhD (MLC_5240).
10-Formyltetrahydrofolate => 5,10-Methenyltetrahydrofolate. 5,10-Methenyltetrahydrofolate + H2O <=> 10-Formyltetrahydrofolate + H+ (R01655, EC 3.5.4.9). Catalysed by methylenetetrahydrofolate dehydrogenase (NADP+) / methenyltetrahydrofolate cyclohydrolase: folD (MLC_7060).
5,10-Methenyltetrahydrofolate => 5,10-Methylenetetrahydrofolate. 5,10-Methylenetetrahydrofolate + NADP+ <=> 5,10-Methenyltetrahydrofolate + NADPH (R01220, EC 1.5.1.5). Catalysed by methylenetetrahydrofolate dehydrogenase (NADP+) / methenyltetrahydrofolate cyclohydrolase: folD.
Dihydrolipoylprotein => Lipoylprotein. Dihydrolipoylprotein + NAD+ <=> Lipoylprotein + NADH + H+ (R03815, EC 1.8.1.4). Catalysed by dihydrolipoyl dehydrogenase: pdhD.
D-Ribose 5-phosphate <=> 5-Phospho-alpha-D-ribose 1-diphosphate. ATP + D-Ribose 5-phosphate <=> AMP + 5-Phospho-alpha-D-ribose 1-diphosphate (R01049, EC 2.7.6.1). Catalysed by ribose-phosphate pyrophosphokinase: prs (MLC_8380).
Pyruvate => Acetyl-CoA. Pyruvate + CoA + NAD+ <=> Acetyl-CoA + CO2 + NADH + H+ (R00209, EC 1.2.1.104). Catalysed by pyruvate dehydrogenase E1 component subunit alpha: pdhA (MLC_2720); pyruvate dehydrogenase E1 component subunit beta: pdhB (MLC_2710); dihydrolipoyl dehydrogenase: pdhD; pyruvate dehydrogenase E2 component (dihydrolipoyllysine-residue acetyltransferase): pdhC (MLC_2700).
D-Glyceraldehyde 3-phosphate => 3-Phospho-D-glycerate. D-Glyceraldehyde 3-phosphate + NADP+ + H2O <=> 3-Phospho-D-glycerate + NADPH + H+ (R01058, EC 1.2.1.9). Catalysed by glyceraldehyde-3-phosphate dehydrogenase (NADP+): gapN (MLC_4890).
2-Oxoglutarate => Succinyl-CoA. 2-Oxoglutarate + CoA + NAD+ <=> Succinyl-CoA + CO2 + NADH + H+ (R08549, EC 1.2.1.105). Catalysed by dihydrolipoyl dehydrogenase: pdhD.
alpha-D-Glucose 6-phosphate <=> beta-D-Fructose 6-phosphate (R02740, EC 5.3.1.9). Catalysed by glucose-6-phosphate isomerase: pgi.
L-Serine => Ammonia + Pyruvate. L-Serine <=> Pyruvate + Ammonia (R00220, EC 4.3.1.19). Catalysed by threonine dehydratase: ilvA (MLC_1120).
Ammonia => Carbamoyl phosphate. ATP + Ammonia + HCO3- <=> ADP + Carbamoyl phosphate + H2O (R00150, EC 2.7.2.2). Catalysed by carbamate kinase: arcC (MLC_6520).

Modules complete in this genome:
Glycolysis, core module involving three-carbon compounds (M00002)
PRPP biosynthesis, ribose-5P => PRPP (M00005)
Glycolysis (Embden-Meyerhof pathway), glucose => pyruvate (M00001)
Phosphate acetyltransferase-acetate kinase pathway, acetyl-CoA => acetate (M00579)
Pyruvate oxidation, pyruvate => acetyl-CoA (M00307)
